Lysine biosynthesis - Pseudoalteromonas maricaloris SCSIO 43202
KEGG pathway pfli00300
Organism: Pseudoalteromonas maricaloris SCSIO 43202 (Prokaryotes > Bacteria > other Gammaproteobacteria > Pseudoalteromonas)
Genes are placed on KEGG's reference pathway by orthology. The organism may not use every step.
Class: Metabolism > Amino acid metabolism

[Lysine biosynthesis, succinyl-DAP pathway, aspartate => lysine (module M00016, complete in this genome)]
(1) L-Aspartate => 4-Phospho-L-aspartate. ATP + L-Aspartate <=> ADP + 4-Phospho-L-aspartate (R00480, EC 2.7.2.4). Catalysed by aspartate kinase: CTT31_07365, CTT31_13200; bifunctional aspartokinase / homoserine dehydrogenase 1: CTT31_13690; bifunctional aspartokinase / homoserine dehydrogenase 2: CTT31_01795.
(2) 4-Phospho-L-aspartate => L-Aspartate 4-semialdehyde. L-Aspartate 4-semialdehyde + Orthophosphate + NADP+ <=> 4-Phospho-L-aspartate + NADPH + H+ (R02291, EC 1.2.1.11). Catalysed by aspartate-semialdehyde dehydrogenase: CTT31_05565, asd (CTT31_21240).
(3) L-Aspartate 4-semialdehyde => (2S,4S)-4-Hydroxy-2,3,4,5-tetrahydrodipicolinate. L-Aspartate 4-semialdehyde + Pyruvate <=> (2S,4S)-4-Hydroxy-2,3,4,5-tetrahydrodipicolinate + H2O (R10147, EC 4.3.3.7). Catalysed by 4-hydroxy-tetrahydrodipicolinate synthase: CTT31_01290, CTT31_07555, CTT31_20285.
(4) (2S,4S)-4-Hydroxy-2,3,4,5-tetrahydrodipicolinate => 2,3,4,5-Tetrahydrodipicolinate. 2,3,4,5-Tetrahydrodipicolinate + NAD+ + H2O <=> (2S,4S)-4-Hydroxy-2,3,4,5-tetrahydrodipicolinate + NADH + H+ (R04198, EC 1.17.1.8). Catalysed by 4-hydroxy-tetrahydrodipicolinate reductase: CTT31_07040. Alternatively: 2,3,4,5-Tetrahydrodipicolinate + NADP+ + H2O <=> (2S,4S)-4-Hydroxy-2,3,4,5-tetrahydrodipicolinate + NADPH + H+ (R04199, EC 1.17.1.8). Catalysed by 4-hydroxy-tetrahydrodipicolinate reductase: CTT31_07040.
(5) 2,3,4,5-Tetrahydrodipicolinate => N-Succinyl-2-L-amino-6-oxoheptanedioate. Succinyl-CoA + 2,3,4,5-Tetrahydrodipicolinate + H2O <=> CoA + N-Succinyl-2-L-amino-6-oxoheptanedioate (R04365, EC 2.3.1.117). Catalysed by 2,3,4,5-tetrahydropyridine-2,6-dicarboxylate N-succinyltransferase: CTT31_01285, dapD (CTT31_11690).
(6) N-Succinyl-2-L-amino-6-oxoheptanedioate <=> N-Succinyl-LL-2,6-diaminoheptanedioate. N-Succinyl-LL-2,6-diaminoheptanedioate + 2-Oxoglutarate <=> N-Succinyl-2-L-amino-6-oxoheptanedioate + L-Glutamate (R04475, EC 2.6.1.17). Catalysed by acetylornithine/N-succinyldiaminopimelate aminotransferase: CTT31_01885, CTT31_20435.
(7) N-Succinyl-LL-2,6-diaminoheptanedioate => LL-2,6-Diaminoheptanedioate. N-Succinyl-LL-2,6-diaminoheptanedioate + H2O <=> Succinate + LL-2,6-Diaminoheptanedioate (R02734, EC 3.5.1.18). Catalysed by succinyl-diaminopimelate desuccinylase: CTT31_10585, CTT31_09630, CTT31_04615.
(8) LL-2,6-Diaminoheptanedioate <=> meso-2,6-Diaminoheptanedioate (R02735, EC 5.1.1.7). Catalysed by diaminopimelate epimerase: CTT31_00395.
(9) meso-2,6-Diaminoheptanedioate => L-Lysine. meso-2,6-Diaminoheptanedioate <=> L-Lysine + CO2 (R00451, EC 4.1.1.20). Catalysed by diaminopimelate decarboxylase: lysA (CTT31_00400), CTT31_11260, CTT31_01280.

[Further reactions]
meso-2,6-Diaminoheptanedioate => UDP-N-acetylmuramoyl-L-alanyl-gamma-D-glutamyl-meso-2,6-diaminopimelate. ATP + UDP-N-acetylmuramoyl-L-alanyl-D-glutamate + meso-2,6-Diaminoheptanedioate <=> ADP + Orthophosphate + UDP-N-acetylmuramoyl-L-alanyl-gamma-D-glutamyl-meso-2,6-diaminopimelate (R02788, EC 6.3.2.13). Catalysed by UDP-N-acetylmuramoyl-L-alanyl-D-glutamate--2,6-diaminopimelate ligase: CTT31_02440.
UDP-N-acetylmuramoyl-L-alanyl-gamma-D-glutamyl-meso-2,6-diaminopimelate => UDP-N-acetylmuramoyl-L-alanyl-D-glutamyl-6-carboxy-L-lysyl-D-alanyl-D-alanine. ATP + UDP-N-acetylmuramoyl-L-alanyl-gamma-D-glutamyl-meso-2,6-diaminopimelate + D-Alanyl-D-alanine <=> ADP + Orthophosphate + UDP-N-acetylmuramoyl-L-alanyl-D-glutamyl-6-carboxy-L-lysyl-D-alanyl-D-alanine (R04617, EC 6.3.2.10). Catalysed by UDP-N-acetylmuramoyl-tripeptide--D-alanyl-D-alanine ligase: murF (CTT31_02445).
L-Homoserine <=> L-Aspartate 4-semialdehyde. L-Homoserine + NAD+ <=> L-Aspartate 4-semialdehyde + NADH + H+ (R01773, EC 1.1.1.3). Catalysed by bifunctional aspartokinase / homoserine dehydrogenase 1: CTT31_13690; bifunctional aspartokinase / homoserine dehydrogenase 2: CTT31_01795.
L-Homoserine <=> L-Aspartate 4-semialdehyde. L-Homoserine + NADP+ <=> L-Aspartate 4-semialdehyde + NADPH + H+ (R01775, EC 1.1.1.3). Catalysed by bifunctional aspartokinase / homoserine dehydrogenase 1: CTT31_13690; bifunctional aspartokinase / homoserine dehydrogenase 2: CTT31_01795.

[Modules complete in this genome]
Lysine biosynthesis, succinyl-DAP pathway, aspartate => lysine (M00016)
